One subsystem of Path2Models BMID000000140969, a genome-scale metabolic model of Desulfitobacterium hafniense (strain Y51): 6 reactions and 2 genes.
The model assigns no subsystems; reactions are grouped by the KEGG pathway of their KEGG reaction, so a group may be only a fragment of its pathway. Arrows are two-way because the pipeline did not curate directions.

1. R07899, EC 2.3.1.16
   CoA + OPC4-3-ketoacyl-CoA <=> acetyl-CoA(4-) + jasmonoyl-CoA  (intracellular)
   Genes: DSY3368
   KEGG R07899

2. R07895, EC 2.3.1.16
   CoA + OPC6-3-ketoacyl-CoA <=> acetyl-CoA(4-) + OPC4-CoA  (intracellular)
   Genes: DSY3368
   KEGG R07895

3. R07891, EC 2.3.1.16
   CoA + OPC8-3-ketoacyl-CoA <=> acetyl-CoA(4-) + OPC6-CoA  (intracellular)
   Genes: DSY3368
   KEGG R07891

4. R07893, EC 4.2.1.17, 4.2.1.74
   H2O + OPC6-trans-2-enoyl-CoA <=> OPC6-3-hydroxyacyl-CoA  (intracellular)
   Genes: MetaCyc_GHT5_2553_MONOMER
   KEGG R07893

5. R07889, EC 4.2.1.17, 4.2.1.74
   H2O + OPC8-trans-2-enoyl-CoA <=> OPC8-3-hydroxyacyl-CoA  (intracellular)
   Genes: MetaCyc_GHT5_2553_MONOMER
   KEGG R07889

6. R07897, EC 4.2.1.17, 4.2.1.74
   H2O + OPC4-trans-2-enoyl-CoA <=> OPC4-3-hydroxyacyl-CoA  (intracellular)
   Genes: MetaCyc_GHT5_2553_MONOMER
   KEGG R07897

Genes: DSY3368, MetaCyc_GHT5_2553_MONOMER

Subsystem: alpha-Linolenic acid metabolism